Heparan sulfate degradation in Homo sapiens
Subsystem of ecModel_batch (SysBioChalmers/EnzymeConstrained_humanModels), a genome-scale metabolic model of Homo sapiens. It holds 32 reactions and 11 genes.

- H2O [lysosome] + heparan sulfate proteoglycan [lysosome] + 7.9365e-05 prot_Q9Y251 [extracellular] → L-serine [lysosome] + heparan sulfate, free chain [lysosome]. (No1), encoded by HPSE.
- H2O [lysosome] + heparan sulfate, free chain [lysosome] + 0.00018077 prot_P15586 [extracellular] → H+ [lysosome] + heparan sulfate, degradation product 1 [lysosome] + sulfate [lysosome]. (No1), encoded by GNS.
- H2O [lysosome] + heparan sulfate, degradation product 1 [lysosome] + 7.0146e-10 prot_P51688 [extracellular] → H+ [lysosome] + heparan sulfate, degradation product 2 [lysosome] + sulfate [lysosome]. (No1), encoded by SGSH.
- acetyl-CoA [cytosol] + heparan sulfate, degradation product 2 [lysosome] + 1.198e-05 prot_Q68CP4 [extracellular] → CoA [cytosol] + heparan sulfate, degradation product 3 [lysosome]. (No1), encoded by HGSNAT.
- H2O [lysosome] + heparan sulfate, degradation product 3 [lysosome] + 5.256e-05 prot_P54802 [extracellular] → heparan sulfate, degradation product 4 [lysosome] + N-acetylglucosamine [lysosome]. (No1), encoded by NAGLU.
- H2O [lysosome] + heparan sulfate, degradation product 4 [lysosome] + 0.00033467 prot_P35475 [extracellular] → heparan sulfate, degradation product 5 [lysosome] + L-iduronic acid [lysosome]. (No1), encoded by IDUA.
- H2O [lysosome] + heparan sulfate, degradation product 5 [lysosome] + 0.00018077 prot_P15586 [extracellular] → H+ [lysosome] + heparan sulfate, degradation product 6 [lysosome] + sulfate [lysosome]. (No1), encoded by GNS.
- H2O [lysosome] + heparan sulfate, degradation product 6 [lysosome] + 7.0146e-10 prot_P51688 [extracellular] → H+ [lysosome] + heparan sulfate, degradation product 7 [lysosome] + sulfate [lysosome]. (No1), encoded by SGSH.
- acetyl-CoA [cytosol] + heparan sulfate, degradation product 7 [lysosome] + 1.198e-05 prot_Q68CP4 [extracellular] → CoA [cytosol] + heparan sulfate, degradation product 8 [lysosome]. (No1), encoded by HGSNAT.
- H2O [lysosome] + heparan sulfate, degradation product 8 [lysosome] + 5.256e-05 prot_P54802 [extracellular] → heparan sulfate, degradation product 9 [lysosome] + N-acetylglucosamine [lysosome]. (No1), encoded by NAGLU.
- H2O [lysosome] + heparan sulfate, degradation product 9 [lysosome] + 1.0064e-06 prot_P08236 [extracellular] → glucuronate [lysosome] + heparan sulfate, degradation product 10 [lysosome]. (No1), encoded by GUSB.
- H2O + heparan sulfate, degradation product 10 → H+ + heparan sulfate, degradation product 11 + sulfate in the lysosome. HMR_7236, no gene assigned.
- H2O [lysosome] + heparan sulfate, degradation product 11 [lysosome] + 0.00018077 prot_P15586 [extracellular] → H+ [lysosome] + heparan sulfate, degradation product 12 [lysosome] + sulfate [lysosome]. (No1), encoded by GNS.
- H2O [lysosome] + heparan sulfate, degradation product 12 [lysosome] + 7.0146e-10 prot_P51688 [extracellular] → H+ [lysosome] + heparan sulfate, degradation product 13 [lysosome] + sulfate [lysosome]. (No1), encoded by SGSH.
- acetyl-CoA [cytosol] + heparan sulfate, degradation product 13 [lysosome] + 1.198e-05 prot_Q68CP4 [extracellular] → CoA [cytosol] + heparan sulfate, degradation product 14 [lysosome]. (No1), encoded by HGSNAT.
- H2O [lysosome] + heparan sulfate, degradation product 14 [lysosome] + 5.256e-05 prot_P54802 [extracellular] → heparan sulfate, degradation product 15 [lysosome] + N-acetylglucosamine [lysosome]. (No1), encoded by NAGLU.
- H2O [lysosome] + heparan sulfate, degradation product 15 [lysosome] + 1.2569e-06 prot_P22304 [extracellular] → H+ [lysosome] + heparan sulfate, degradation product 16 [lysosome] + sulfate [lysosome]. (No1), encoded by IDS.
- H2O [lysosome] + heparan sulfate, degradation product 16 [lysosome] + 0.00033467 prot_P35475 [extracellular] → heparan sulfate, degradation product 17 [lysosome] + L-iduronic acid [lysosome]. (No1), encoded by IDUA.
- H2O + heparan sulfate, degradation product 17 → H+ + heparan sulfate, degradation product 18 + sulfate in the lysosome. HMR_7243, no gene assigned.
- H2O [lysosome] + heparan sulfate, degradation product 18 [lysosome] + 7.0146e-10 prot_P51688 [extracellular] → H+ [lysosome] + heparan sulfate, degradation product 19 [lysosome] + sulfate [lysosome]. (No1), encoded by SGSH.
- acetyl-CoA [cytosol] + heparan sulfate, degradation product 19 [lysosome] + 1.198e-05 prot_Q68CP4 [extracellular] → CoA [cytosol] + heparan sulfate, degradation product 20 [lysosome]. (No1), encoded by HGSNAT.
- H2O [lysosome] + heparan sulfate, degradation product 20 [lysosome] + 5.256e-05 prot_P54802 [extracellular] → heparan sulfate, degradation product 21 [lysosome] + N-acetylglucosamine [lysosome]. (No1), encoded by NAGLU.
- H2O [lysosome] + heparan sulfate, degradation product 21 [lysosome] + 1.2569e-06 prot_P22304 [extracellular] → H+ [lysosome] + heparan sulfate, degradation product 22 [lysosome] + sulfate [lysosome]. (No1), encoded by IDS.
- H2O [lysosome] + heparan sulfate, degradation product 22 [lysosome] + 0.00033467 prot_P35475 [extracellular] → heparan sulfate, degradation product 23 [lysosome] + L-iduronic acid [lysosome]. (No1), encoded by IDUA.
- H2O + heparan sulfate, degradation product 23 → H+ + heparan sulfate, degradation product 24 + sulfate in the lysosome. HMR_7249, no gene assigned.
- H2O [lysosome] + heparan sulfate, degradation product 24 [lysosome] + 5.256e-05 prot_P54802 [extracellular] → heparan sulfate, degradation product 25 [lysosome] + N-acetylglucosamine [lysosome]. (No1), encoded by NAGLU.
- H2O [lysosome] + hyaluronate [lysosome] + 1.0064e-06 prot_P08236 [extracellular] → glucuronate [lysosome] + hyaluronan degradation product 1 [lysosome]. (No1), encoded by GUSB.
- H2O + hyaluronan degradation product 1 → pmet_HMR_7572 in the lysosome. (arm), encoded by HEXB or HEXD or HEXA.
- 2.0032e-07 prot_P07686 [extracellular] + pmet_HMR_7572 [lysosome] → hyaluronan biosynthesis, precursor 1 [lysosome] + N-acetylglucosamine [lysosome]. (No1), encoded by HEXB.
- 2 H2O [lysosome] + hyaluronan biosynthesis, precursor 1 [lysosome] + 1.0064e-06 prot_P08236 [extracellular] → glucuronate [lysosome] + N-acetylglucosamine [lysosome]. (No1), encoded by GUSB.
- 2.0032e-07 prot_Q8WVB3 [extracellular] + pmet_HMR_7572 [lysosome] → hyaluronan biosynthesis, precursor 1 [lysosome] + N-acetylglucosamine [lysosome]. (No2), encoded by HEXD.
- 2.0032e-07 prot_P06865 [extracellular] + pmet_HMR_7572 [lysosome] → hyaluronan biosynthesis, precursor 1 [lysosome] + N-acetylglucosamine [lysosome]. (No3), encoded by HEXA.

Genes: HPSE, GNS, SGSH, HGSNAT, NAGLU, IDUA, GUSB, IDS, HEXB, HEXD, HEXA